One subsystem of Path2Models BMID000000140828, a genome-scale metabolic model of Erwinia amylovora (strain CFBP1430): 1 reaction.
The model assigns no subsystems; reactions are grouped by the KEGG pathway of their KEGG reaction, so a group may be only a fragment of its pathway. Arrows are two-way because the pipeline did not curate directions.

- H(+) + (2E,6E)-farnesal + NADPH <=> (2E,6E)-farnesol + NADP(+) in the intracellular. 2-trans,6-trans-farnesol:NADP+ 1-oxidoreductase (EC 1.1.1.216), no gene assigned.

Subsystem: Sesquiterpenoid and triterpenoid biosynthesis